JX_bin_33_pep (JianfengLiu1/Biohydrogen_GEMs_iMeta): Sulfur metabolism
Organism: an organism or community that the file does not name
3 reactions.
The model file names no subsystems; reactions are grouped by the subsystem or pathway that their identifiers have in BiGG, VMH, KEGG or MetaCyc, so a group may be only a fragment of its pathway.

1. FMNH2 dependent monooxygenase (FDMOtau)
   Reduced FMN + O2 + Taurine => Aminoacetaldehyde + FMN C17H19N4O9P + H2O + H+ + Sulfite  (cytosol)
   MetaNetX MNXR99498

2. Aminoacetaldehyde oxidation (ALDD31)
   Aminoacetaldehyde + H2O + NAD+ <=> Glycine + 2 H+ + NADH  (cytosol)
   MetaNetX MNXR95752

3. PAPSSH, EC 3.6.2.2
   2 H+ + Adenosine 3',5'-bisphosphate + Sulfate <=> H2O + 3'-Phosphoadenylyl sulfate  (cytosol)
   Rhea 11232, 11233; KEGG R00507; MetaNetX MNXR102378